AGORA2 Streptococcus mutans W6: Urea cycle
Organism: Streptococcus mutans W6
8 reactions and 7 genes.

reaction | equation | compartment | EC | gene rule | PMID
ACGS: N-acetylglutamate synthase | Acetyl-CoA + L-glutamate => N-acetyl-L-glutamate(2-) + CoA + H+ | cytosol | 2.3.1.1 | 857122.3.229_19_1.peg or 857122.3.229_19_1.peg | -
ACODAr: Acetylornithine deacetylase, reversible | N(2)-acetyl-L-ornithine + H2O <=> Acetate + Ornithine | cytosol | 3.5.1.14, 3.5.1.16 | 857122.3.227_8.peg | -
GLYAMDTRc: Glycine Amidinotransferase, Cytosolic | L-arginine + Glycine <=> guanidinoacetic acid + Ornithine | cytosol | 2.1.4.1 | SMU78_RS05815 | -
OCBT: ornithine carbamoyltransferase | Carbamoyl phosphate + Ornithine <=> L-citrulline + H+ + phosphate | cytosol | 2.1.3.3 | 857122.3.1808_21.peg | -
ORNDC: Ornithine Decarboxylase | H+ + Ornithine => CO2 + Putrescine | cytosol | 4.1.1.17 | SMU78_RS06760 or WP_002262554.1 | -
SPMS: Spermidine Synthase | S-Adenosylmethioninamine + Putrescine => 5-Methylthioadenosine + H+ + Spermidine | cytosol | 2.5.1.16 | - | -
AGPR: N-acetyl-g-glutamyl-phosphate reductase | 2-acetamido-5-oxopentanoate + NADP+ + phosphate <=> N-acetyl-L-gamma-glutamyl phosphate(3-) + H+ + NADPH | cytosol | 1.2.1.38 | 857122.3.228_5.peg | -
G5SADs: L-Glutamate 5-Semialdehyde Dehydratase (Spontaneous) | L-Glutamate 5-semialdehyde => 1-Pyrroline-5-carboxylate + H2O + H+ | cytosol | - | - | -

Genes: 857122.3.229_19_1.peg, 857122.3.227_8.peg, 857122.3.228_5.peg, SMU78_RS05815, 857122.3.1808_21.peg, SMU78_RS06760, WP_002262554.1